# 2-Oxocarboxylic acid metabolism - Streptococcus pyogenes MGAS2096 (serotype M12)
KEGG pathway spj01210
Organism: Streptococcus pyogenes MGAS2096 (serotype M12) (Prokaryotes > Bacteria > Bacilli > Streptococcus)
Projected from a reference pathway through KEGG orthologs, so not all of it need apply to this organism.
Class: Pathway map

[Reactions]
* 3-Methyl-2-oxobutanoic acid <=> L-Valine. L-Valine + 2-Oxoglutarate <=> 3-Methyl-2-oxobutanoic acid + L-Glutamate (R01214, EC 2.6.1.42). Catalysed by branched-chain amino acid aminotransferase: bcaT (MGAS2096_Spy0785).
* (S)-3-Methyl-2-oxopentanoic acid <=> L-Isoleucine. L-Isoleucine + 2-Oxoglutarate <=> (S)-3-Methyl-2-oxopentanoic acid + L-Glutamate (R02199, EC 2.6.1.42). Catalysed by branched-chain amino acid aminotransferase: bcaT.
* 2-Oxoglutarate <=> L-Glutamate. L-Alanine + 2-Oxoglutarate <=> Pyruvate + L-Glutamate (R00258, EC 2.6.1.2). Catalysed by alanine-synthesizing transaminase: MGAS2096_Spy1540.
* 2-Oxoglutarate => Succinyl-CoA. 2-Oxoglutarate + CoA + NAD+ <=> Succinyl-CoA + CO2 + NADH + H+ (R08549, EC 1.2.1.105). Catalysed by dihydrolipoyl dehydrogenase: acoL (MGAS2096_Spy0828).
* 2-Oxoadipate => Glutaryl-CoA. 2-Oxoadipate + CoA + NAD+ <=> Glutaryl-CoA + CO2 + NADH + H+ (R01933, EC 1.2.1.-). Catalysed by dihydrolipoyl dehydrogenase: acoL.
* Pyruvate => Acetyl-CoA. Pyruvate + CoA + NAD+ <=> Acetyl-CoA + CO2 + NADH + H+ (R00209, EC 1.2.1.104). Catalysed by pyruvate dehydrogenase E1 component subunit alpha: acoA (MGAS2096_Spy0824); pyruvate dehydrogenase E1 component subunit beta: acoB (MGAS2096_Spy0825); dihydrolipoyl dehydrogenase: acoL; pyruvate dehydrogenase E2 component (dihydrolipoyllysine-residue acetyltransferase): acoC (MGAS2096_Spy0826).
* 3-Methyl-2-oxobutanoic acid => 2-Methylpropanoyl-CoA. 3-Methyl-2-oxobutanoic acid + CoA + NAD+ <=> 2-Methylpropanoyl-CoA + CO2 + NADH + H+ (R01210, EC 1.2.1.25). Catalysed by dihydrolipoyl dehydrogenase: acoL.
* 2-Oxobutanoate <=> (S)-2-Aminobutanoate. (S)-2-Aminobutanoate + 2-Oxoglutarate <=> 2-Oxobutanoate + L-Glutamate (R10991, EC 2.6.1.42). Catalysed by branched-chain amino acid aminotransferase: bcaT.
* (S)-3-Methyl-2-oxopentanoic acid => (S)-2-Methylbutanoyl-CoA. (S)-3-Methyl-2-oxopentanoic acid + CoA + NAD+ <=> (S)-2-Methylbutanoyl-CoA + CO2 + NADH + H+ (R03171, EC 1.2.1.25). Catalysed by dihydrolipoyl dehydrogenase: acoL.
* 4-Methyl-2-oxopentanoate <=> L-Leucine. L-Leucine + 2-Oxoglutarate <=> 4-Methyl-2-oxopentanoate + L-Glutamate (R01090, EC 2.6.1.42). Catalysed by branched-chain amino acid aminotransferase: bcaT.
* 4-Methyl-2-oxopentanoate => 3-Methylbutanoyl-CoA. 4-Methyl-2-oxopentanoate + CoA + NAD+ <=> 3-Methylbutanoyl-CoA + CO2 + NADH + H+ (R01651, EC 1.2.1.25). Catalysed by dihydrolipoyl dehydrogenase: acoL.
* Links 2-Oxo-5-methylthiopentanoic acid and Homomethionine. 2-Oxo-5-methylthiopentanoic acid + L-Amino acid <=> Homomethionine + 2-Oxo acid (R08622, EC 2.6.1.-). Catalysed by branched-chain amino acid aminotransferase: bcaT.
* Links 2-Oxo-6-methylthiohexanoic acid and Dihomomethionine. 2-Oxo-6-methylthiohexanoic acid + L-Amino acid <=> Dihomomethionine + 2-Oxo acid (R08626, EC 2.6.1.-). Catalysed by branched-chain amino acid aminotransferase: bcaT.

[Modules complete in this genome]
* Pyruvate oxidation, pyruvate => acetyl-CoA (M00307)
